One subsystem of workspaceFinalTests12thSep (franciscozorrilla/Chalmers-iGEM2018), a genome-scale metabolic model of an organism or community that the file does not name: 10 reactions and 7 genes.

reaction | equation | compartment | EC | gene rule | PMID
adenosylmethionine-8-amino-7-oxononanoate transaminase | 8-amino-7-oxononanoate + S-adenosyl-L-methionine ⇌ 7,8-diaminononanoate + S-adenosyl-4-methylthio-2-oxobutanoate | system | 2.6.1.62 | KQC41296.1 | -
dethiobiotin synthase | 7,8-diaminononanoate + ATP + carbon dioxide ⇌ ADP + dethiobiotin + 3 H+ + phosphate | system | 6.3.3.3 | KQC41297.1 | -
biotin synthase | dethiobiotin + polysulphur ⇌ biotin + 2 H+ | system | 2.8.1.6 | KQC43623.1 | -
biotin-[acetyl-CoA-carboxylase] ligase | ATP + biotin + H+ → biotinyl-5'-AMP + diphosphate | system | 6.3.4.-, 6.3.4.10, 6.3.4.11, 6.3.4.15, 6.3.4.9 | KQC45092.1 | -
B-ketoacyl-ACP synthase (acetoacetyl-ACP) | acetyl-ACP + carboxyacetyl-ACP + H+ → carbon dioxide + ACP1 + acetoacetyl-ACP | system | 2.3.1.41 | KQC44375.1 and KQC42800.1 | -
3-oxoacyl-ACP reductase (3-hydroxybutanoyl-ACP) | H+ + NADPH + acetoacetyl-ACP → NADP(+) + 3-hydroxybutanoyl-ACP | system | 1.1.1.100 | KQC42680.1 | -
B-ketoacyl-ACP synthase (3-oxo-hexanoyl-ACP) | carboxyacetyl-ACP + H+ + butanoyl-ACP → carbon dioxide + ACP1 + 3-oxo-hexanoyl-ACP | system | 2.3.1.41 | KQC44375.1 and KQC42800.1 | -
3-oxoacyl-ACP reductase (3-hydroxyhexanoyl-ACP) | H+ + NADPH + 3-oxo-hexanoyl-ACP → NADP(+) + 3-hydroxyhexanoyl-ACP | system | 1.1.1.100 | KQC42680.1 | -
B-ketoacyl-ACP synthase (3-oxo-octanoyl-ACP) | carboxyacetyl-ACP + H+ + hexanoyl-ACP → carbon dioxide + ACP1 + 3-oxo-octanoyl-ACP | system | 2.3.1.41 | KQC44375.1 and KQC42800.1 | -
3-oxoacyl-ACP reductase (3-hydroxyoctanoyl-ACP) | H+ + NADPH + 3-oxo-octanoyl-ACP → NADP(+) + 3-hydroxyoctanoyl-ACP | system | 1.1.1.100 | KQC42680.1 | -

Genes: KQC41296.1, KQC43623.1, KQC45092.1, KQC41297.1, KQC44375.1, KQC42800.1, KQC42680.1

Subsystem: Biotin metabolism